Pathway: Metabolic pathways - Brachybacterium saurashtrense (part 4 of 6)
KEGG pathway bsau01100
Organism: Brachybacterium saurashtrense (Prokaryotes > Bacteria > Actinomycetota > Brachybacterium)
Genes are placed on KEGG's reference pathway by orthology. The organism may not use every step.

Further reactions:
  Propanoyl-CoA <=> (S)-Methylmalonyl-CoA. ATP + Propanoyl-CoA + HCO3- <=> ADP + Orthophosphate + (S)-Methylmalonyl-CoA (R01859, EC 6.4.1.3). Catalysed by acetyl-CoA/propionyl-CoA/long-chain acyl-CoA carboxylase, biotin carboxylase, biotin carboxyl carrier protein: DWV08_08025; propionyl-CoA/long-chain acyl-CoA carboxylase carboxyl transferase subunit: DWV08_08005.
  Catechol <=> 2-Hydroxymuconate semialdehyde. Catechol + Oxygen <=> 2-Hydroxymuconate semialdehyde (R00816, EC 1.13.11.2). Catalysed by catechol 2,3-dioxygenase: DWV08_15080.
  4-Methylcatechol <=> 2-Hydroxy-5-methyl-cis,cis-muconic semialdehyde. 4-Methylcatechol + Oxygen <=> 2-Hydroxy-5-methyl-cis,cis-muconic semialdehyde (R05295, EC 1.13.11.2). Catalysed by catechol 2,3-dioxygenase: DWV08_15080.
  OPC8-CoA <=> trans-2-Enoyl-OPC8-CoA. OPC8-CoA + FAD <=> trans-2-Enoyl-OPC8-CoA + FADH2 (R07888, EC 1.3.3.6). Catalysed by acyl-CoA oxidase: DWV08_09235.
  OPC6-CoA <=> trans-2-Enoyl-OPC6-CoA. OPC6-CoA + FAD <=> trans-2-Enoyl-OPC6-CoA + FADH2 (R07892, EC 1.3.3.6). Catalysed by acyl-CoA oxidase: DWV08_09235.
  OPC4-CoA <=> trans-2-Enoyl-OPC4-CoA. OPC4-CoA + FAD <=> trans-2-Enoyl-OPC4-CoA + FADH2 (R07896, EC 1.3.3.6). Catalysed by acyl-CoA oxidase: DWV08_09235.
  2-Oxoglutarate <=> L-Glutamate. L-Glutamate + NADP+ + H2O <=> 2-Oxoglutarate + Ammonia + NADPH + H+ (R00248, EC 1.4.1.13, 1.4.1.4). Catalysed by glutamate dehydrogenase (NADP+): DWV08_13200; glutamate synthase (NADPH) large chain: DWV08_04950; glutamate synthase (NADPH) small chain: DWV08_04955.
  5'-Methylthioadenosine <=> 5-Methylthio-D-ribose. 5'-Methylthioadenosine + H2O <=> Adenine + 5-Methylthio-D-ribose (R01401, EC 3.2.2.9). Catalysed by adenosylhomocysteine nucleosidase: mtnN.
  5'-Methylthioadenosine <=> S-Methyl-5-thio-D-ribose 1-phosphate. 5'-Methylthioadenosine + Orthophosphate <=> Adenine + S-Methyl-5-thio-D-ribose 1-phosphate (R01402, EC 2.4.2.28). Catalysed by purine-nucleoside/S-methyl-5'-thioadenosine phosphorylase / adenosine deaminase: pgeF.
  Geranylgeranyl diphosphate <=> Prephytoene diphosphate. 2 Geranylgeranyl diphosphate <=> Diphosphate + Prephytoene diphosphate (R02065, EC 2.5.1.32). Catalysed by 15-cis-phytoene synthase: DWV08_16195.
  Prephytoene diphosphate <=> 15-cis-Phytoene. Prephytoene diphosphate <=> Diphosphate + 15-cis-Phytoene (R04218, EC 2.5.1.32). Catalysed by 15-cis-phytoene synthase: DWV08_16195.
  Dolichyl phosphate D-mannose + [Protein]-L-serine <=> (Man)1 (Ser/Thr)1. Dolichyl phosphate D-mannose + [Protein]-L-serine <=> Dolichyl phosphate + G13027 (R07620, EC 2.4.1.109). Catalysed by dolichyl-phosphate-mannose-protein mannosyltransferase: DWV08_03995.
  5-Oxopentanoate <=> Glutarate. 5-Oxopentanoate + NAD+ + H2O <=> Glutarate + NADH + H+ (R02401, EC 1.2.1.20). Catalysed by succinate-semialdehyde dehydrogenase / glutarate-semialdehyde dehydrogenase: DWV08_05225, DWV08_11485, DWV08_13825.
  Glutaryl-CoA <=> Crotonoyl-CoA. Glutaryl-CoA + Electron-transferring flavoprotein <=> Crotonoyl-CoA + Reduced electron-transferring flavoprotein + CO2 (R02488, EC 1.3.8.6). Catalysed by glutaryl-CoA dehydrogenase: DWV08_12890.
  L-2-Aminoadipate <=> 2-Oxoadipate. L-2-Aminoadipate + 2-Oxoglutarate <=> 2-Oxoadipate + L-Glutamate (R01939, EC 2.6.1.39). Catalysed by 2-aminoadipate transaminase: DWV08_01195, DWV08_01995.
  D-Glycerate <=> 2-Phospho-D-glycerate. D-Glycerate + ATP <=> 2-Phospho-D-glycerate + ADP (R08572, EC 2.7.1.165). Catalysed by glycerate 2-kinase: DWV08_07575.
  2-Phosphoglycolate <=> Glycolate. 2-Phosphoglycolate + H2O <=> Glycolate + Orthophosphate (R01334, EC 3.1.3.18). Catalysed by phosphoglycolate phosphatase: DWV08_01700.
  Glycolate + Oxygen <=> Glyoxylate + Hydrogen peroxide (R00475, EC 1.1.3.15). Catalysed by glycolate dehydrogenase FAD-linked subunit: DWV08_01200.
  Glyoxylate + L-Glutamate <=> 2-Oxoglutarate + Glycine. Glycine + 2-Oxoglutarate <=> Glyoxylate + L-Glutamate (R00372, EC 2.6.1.-). Catalysed by 2-aminoadipate transaminase: DWV08_01195, DWV08_01995.
  Glyoxylate <=> Glycine. L-Alanine + Glyoxylate <=> Pyruvate + Glycine (R00369, EC 2.6.1.-). Catalysed by 2-aminoadipate transaminase: DWV08_01195, DWV08_01995.
  Malonyl-[acp] methyl ester <=> 3-Ketoglutaryl-[acp] methyl ester. Malonyl-[acp] methyl ester + Malonyl-[acyl-carrier protein] <=> 3-Ketoglutaryl-[acp] methyl ester + CO2 + Acyl-carrier protein (R10115, EC 2.3.1.179). Catalysed by 3-oxoacyl-[acyl-carrier-protein] synthase II: DWV08_05850.
  3-Ketoglutaryl-[acp] methyl ester <=> 3-Hydroxyglutaryl-[acp] methyl ester. 3-Ketoglutaryl-[acp] methyl ester + NADPH + H+ <=> 3-Hydroxyglutaryl-[acp] methyl ester + NADP+ (R10116, EC 1.1.1.100). Catalysed by 3-oxoacyl-[acyl-carrier protein] reductase: DWV08_05445, DWV08_07435, DWV08_09220, DWV08_09980, DWV08_13105, DWV08_14445.
  Glutaryl-[acp] methyl ester <=> 3-Ketopimeloyl-[acp] methyl ester. Glutaryl-[acp] methyl ester + Malonyl-[acyl-carrier protein] <=> 3-Ketopimeloyl-[acp] methyl ester + CO2 + Acyl-carrier protein (R10119, EC 2.3.1.179). Catalysed by 3-oxoacyl-[acyl-carrier-protein] synthase II: DWV08_05850.
  3-Ketopimeloyl-[acp] methyl ester <=> 3-Hydroxypimeloyl-[acp] methyl ester. 3-Ketopimeloyl-[acp] methyl ester + NADPH + H+ <=> 3-Hydroxypimeloyl-[acp] methyl ester + NADP+ (R10120, EC 1.1.1.100). Catalysed by 3-oxoacyl-[acyl-carrier protein] reductase: DWV08_05445, DWV08_07435, DWV08_09220, DWV08_09980, DWV08_13105, DWV08_14445.
  2-Methoxy-6-all-trans-polyprenyl-1,4-benzoquinol <=> 5-Methoxy-2-methyl-3-(all-trans-polyprenyl)benzene-1,4-diol. S-Adenosyl-L-methionine + 2-Methoxy-6-all-trans-polyprenyl-1,4-benzoquinol <=> S-Adenosyl-L-homocysteine + 5-Methoxy-2-methyl-3-(all-trans-polyprenyl)benzene-1,4-diol (R09737, EC 2.1.1.201). Catalysed by demethylmenaquinone methyltransferase / 2-methoxy-6-polyprenyl-1,4-benzoquinol methylase: DWV08_04145.
  Xylitol <=> D-Xylulose. Xylitol + NAD+ <=> D-Xylulose + NADH + H+ (R01896, EC 1.1.1.9). Catalysed by D-xylulose reductase: DWV08_05395.
  D-Xylulose <=> D-Xylulose 5-phosphate. ATP + D-Xylulose <=> ADP + D-Xylulose 5-phosphate (R01639, EC 2.7.1.17). Catalysed by xylulokinase: DWV08_00005, DWV08_00055, DWV08_12650, xylB (DWV08_14935).
  trans-Cinnamate <=> cis-3-(3-Carboxyethenyl)-3,5-cyclohexadiene-1,2-diol. trans-Cinnamate + Oxygen + NADH + H+ <=> cis-3-(3-Carboxyethenyl)-3,5-cyclohexadiene-1,2-diol + NAD+ (R06783, EC 1.14.12.19). Catalysed by 3-phenylpropionate/trans-cinnamate dioxygenase ferredoxin reductase component: DWV08_15895; 3-phenylpropionate/trans-cinnamate dioxygenase ferredoxin component: DWV08_04805.
  (GlcA)2 (GlcNAc)1 (S)1 <=> (GlcA)1 (GlcNAc)1 (S)1. G13040 + H2O <=> G09660 + D-Glucuronate (R07818, EC 3.2.1.31). Catalysed by beta-glucuronidase: DWV08_16565.
  (3S)-3-Hydroxyadipyl-CoA <=> 3-Oxoadipyl-CoA. (3S)-3-Hydroxyadipyl-CoA + NAD+ <=> 3-Oxoadipyl-CoA + NADH + H+ (R06941, EC 1.1.1.157). Catalysed by 3-hydroxybutyryl-CoA dehydrogenase: DWV08_14450.
  L-Galactose <=> L-Galactono-1,4-lactone. L-Galactose + NAD+ <=> L-Galactono-1,4-lactone + NADH + H+ (R07675, EC 1.1.1.122). Catalysed by D-threo-aldose 1-dehydrogenase: DWV08_14490.
  Oxaloacetate <=> L-Aspartate. L-Aspartate + 2-Oxoglutarate <=> Oxaloacetate + L-Glutamate (R00355, EC 2.6.1.1). Catalysed by aspartate aminotransferase: DWV08_09500.
  Pyruvate <=> L-Alanine. L-Alanine + 2-Oxoglutarate <=> Pyruvate + L-Glutamate (R00258, EC 2.6.1.2). Catalysed by alanine-synthesizing transaminase: DWV08_01050.
  (6Z,9Z,12Z,15Z,18Z,21Z)-Tetracosahexaenoyl-CoA => (2E,6Z,9Z,12Z,15Z,18Z,21Z)-Tetracosaheptaenoyl-CoA. (6Z,9Z,12Z,15Z,18Z,21Z)-Tetracosahexaenoyl-CoA + Oxygen <=> (2E,6Z,9Z,12Z,15Z,18Z,21Z)-Tetracosaheptaenoyl-CoA + Hydrogen peroxide (R07934, EC 1.3.3.6). Catalysed by acyl-CoA oxidase: DWV08_09235.
  (6Z,9Z,12Z,15Z,18Z)-Tetracosapentaenoyl-CoA => (2E,6Z,9Z,12Z,15Z,18Z)-Tetracosahexaenoyl-CoA. (6Z,9Z,12Z,15Z,18Z)-Tetracosapentaenoyl-CoA + Oxygen <=> (2E,6Z,9Z,12Z,15Z,18Z)-Tetracosahexaenoyl-CoA + Hydrogen peroxide (R07950, EC 1.3.3.6). Catalysed by acyl-CoA oxidase: DWV08_09235.
  Anthraniloyl-CoA <=> 2-Methylquinolin-4-ol. Anthraniloyl-CoA + 2 Malonyl-CoA <=> 2-Methylquinolin-4-ol + 3 CO2 + 3 CoA (R12049, EC 2.3.1.-). Catalysed by acyl carrier protein: DWV08_05845.
  Indoleglycerol phosphate <=> Indole. Indoleglycerol phosphate <=> Indole + D-Glyceraldehyde 3-phosphate (R02340, EC 4.2.1.20). Catalysed by tryptophan synthase alpha chain: DWV08_04940; tryptophan synthase beta chain: trpB.
  Acetate <=> Acetyl-CoA. ATP + Acetate + CoA <=> AMP + Diphosphate + Acetyl-CoA (R00235, EC 6.2.1.1). Catalysed by acetyl-CoA synthetase: acs (DWV08_03575), acs (DWV08_11100).
  5,10-Methylenetetrahydrofolate <=> 5-Methyltetrahydrofolate. 5-Methyltetrahydrofolate + NAD+ <=> 5,10-Methylenetetrahydrofolate + NADH + H+ (R07168, EC 1.5.1.54). Catalysed by methylenetetrahydrofolate reductase (NADH): DWV08_07325.
  2-Oxo-3-hydroxy-4-phosphobutanoate <=> O-Phospho-4-hydroxy-L-threonine. O-Phospho-4-hydroxy-L-threonine + 2-Oxoglutarate <=> 2-Oxo-3-hydroxy-4-phosphobutanoate + L-Glutamate (R05085, EC 2.6.1.52). Catalysed by phosphoserine aminotransferase: DWV08_04140.
  Pyridoxine phosphate <=> Pyridoxal phosphate. Pyridoxine phosphate + Oxygen <=> Hydrogen peroxide + Pyridoxal phosphate (R00278, EC 1.4.3.5). Catalysed by pyridoxamine 5'-phosphate oxidase: DWV08_12030, pdxH (DWV08_12925).
  Thiamin monophosphate <=> Thiamine. Thiamin monophosphate + H2O <=> Thiamine + Orthophosphate (R02135, EC 3.1.3.100). Catalysed by ribosome biogenesis GTPase / thiamine phosphate phosphatase: rsgA (DWV08_07180).
  2-trans,6-trans-Farnesal <=> Farnesoic acid. 2-trans,6-trans-Farnesal + NAD+ + H2O <=> Farnesoic acid + NADH + H+ (R08146, EC 1.2.1.3). Catalysed by aldehyde dehydrogenase (NAD+): DWV08_15500.
  Coenzyme F420-0 <=> Coenzyme F420-1. Coenzyme F420-0 + GTP + L-Glutamate <=> Coenzyme F420-1 + GDP + Orthophosphate (R09399, EC 6.3.2.31). Catalysed by coenzyme F420-0:L-glutamate ligase / coenzyme F420-1:gamma-L-glutamate ligase: DWV08_07845.
  Coenzyme F420-1 <=> Coenzyme F420. Coenzyme F420-1 + GTP + L-Glutamate <=> Coenzyme F420 + GDP + Orthophosphate (R09400, EC 6.3.2.34). Catalysed by coenzyme F420-0:L-glutamate ligase / coenzyme F420-1:gamma-L-glutamate ligase: DWV08_07845.
  L-Threonine <=> 2-Oxobutanoate. L-Threonine <=> 2-Oxobutanoate + Ammonia (R00996, EC 4.3.1.19). Catalysed by threonine dehydratase: DWV08_01880.
  (Gal)1 (GlcNAc)2 (S)1 <=> (Gal)1 (GlcNAc)1 (S)1. G13074 + H2O <=> G01391 + N-Acetyl-D-glucosamine (R07809, EC 3.2.1.52). Catalysed by hexosaminidase: DWV08_10860.
  (Gal)1 (GlcNAc)2 (S)2 <=> (Gal)1 (GlcNAc)1 (S)1. G13073 + H2O <=> G01391 + N-Acetyl-D-glucosamine 6-sulfate (R07810, EC 3.2.1.52). Catalysed by hexosaminidase: DWV08_10860.
  Ammonia <=> L-Glutamine. ATP + L-Glutamate + Ammonia <=> ADP + Orthophosphate + L-Glutamine (R00253, EC 6.3.1.2). Catalysed by glutamine synthetase: glnA (DWV08_05740), DWV08_05760.
  Very-long-chain acyl-CoA <=> Very-long-chain alpha-carboxyacyl-CoA. ATP + Very-long-chain acyl-CoA + HCO3- <=> ADP + Orthophosphate + Very-long-chain alpha-carboxyacyl-CoA (R13256, EC 6.4.1.-). Catalysed by acetyl-CoA/propionyl-CoA/long-chain acyl-CoA carboxylase, biotin carboxylase, biotin carboxyl carrier protein: DWV08_08025; propionyl-CoA/long-chain acyl-CoA carboxylase carboxyl transferase subunit: DWV08_08005.
  Propanoyl-CoA <=> Propenoyl-CoA. Propanoyl-CoA + Oxygen <=> Propenoyl-CoA + Hydrogen peroxide (R12356, EC 1.3.3.6). Catalysed by acyl-CoA oxidase: DWV08_09235.
  3-Oxopropanoate <=> Acetyl-CoA. 3-Oxopropanoate + CoA + NAD+ <=> Acetyl-CoA + CO2 + NADH + H+ (R00705, EC 1.2.1.18, 1.2.1.27). Catalysed by malonate-semialdehyde dehydrogenase (acetylating) / methylmalonate-semialdehyde dehydrogenase: mmsA (DWV08_14550).
  3-Oxopropanoate <=> Acetyl-CoA. 3-Oxopropanoate + CoA + NADP+ <=> Acetyl-CoA + CO2 + NADPH + H+ (R00706, EC 1.2.1.18). Catalysed by malonate-semialdehyde dehydrogenase (acetylating) / methylmalonate-semialdehyde dehydrogenase: mmsA.
  Cyclohexane-1-carbonyl-CoA <=> Cyclohex-1-ene-1-carbonyl-CoA. Cyclohexane-1-carbonyl-CoA + Acceptor <=> Cyclohex-1-ene-1-carbonyl-CoA + Reduced acceptor (R05619, EC 1.3.-.-). Catalysed by cyclohexanecarboxyl-CoA dehydrogenase: DWV08_16260.
  2-Hydroxycyclohexane-1-carbonyl-CoA <=> 2-Oxocyclohexane-1-carbonyl-CoA. 2-Hydroxycyclohexane-1-carbonyl-CoA + NAD+ <=> 2-Oxocyclohexane-1-carbonyl-CoA + NADH + H+ (R05582, EC 1.1.1.-). Catalysed by 2-hydroxycyclohexanecarboxyl-CoA dehydrogenase: DWV08_14310, DWV08_16255.
  L-Ribulose 5-phosphate <=> D-Xylulose 5-phosphate (R05850, EC 5.1.3.4). Catalysed by L-ribulose-5-phosphate 4-epimerase: DWV08_12325.
  D-Galacturonate <=> D-Tagaturonate (R01983, EC 5.3.1.12). Catalysed by glucuronate isomerase: DWV08_13355.
  3-Aminopropanal <=> beta-Alanine. 3-Aminopropanal + NAD+ + H2O <=> beta-Alanine + NADH + H+ (R00904, EC 1.2.1.3). Catalysed by aldehyde dehydrogenase (NAD+): DWV08_15500.
  UDP-N-acetyl-2-amino-2-deoxy-D-glucuronate <=> UDP-2-acetamido-2-deoxy-alpha-D-ribo-hex-3-uluronate. UDP-N-acetyl-2-amino-2-deoxy-D-glucuronate + NAD+ <=> UDP-2-acetamido-2-deoxy-alpha-D-ribo-hex-3-uluronate + NADH + H+ (R10140, EC 1.1.1.335). Catalysed by UDP-N-acetyl-2-amino-2-deoxyglucuronate dehydrogenase: DWV08_15020.
  UDP-2-acetamido-3-amino-2,3-dideoxy-alpha-D-glucuronate <=> UDP-2,3-diacetamido-2,3-dideoxy-alpha-D-glucuronate. Acetyl-CoA + UDP-2-acetamido-3-amino-2,3-dideoxy-alpha-D-glucuronate <=> CoA + UDP-2,3-diacetamido-2,3-dideoxy-alpha-D-glucuronate (R10100, EC 2.3.1.201). Catalysed by UDP-2-acetamido-3-amino-2,3-dideoxy-glucuronate N-acetyltransferase: DWV08_07965.
  1D-myo-Inositol 3-phosphate <=> myo-Inositol. 1D-myo-Inositol 3-phosphate + H2O <=> myo-Inositol + Orthophosphate (R01187, EC 3.1.3.25). Catalysed by myo-inositol-1(or 4)-monophosphatase: DWV08_03815.
  N4-Acetylaminobutanal <=> 4-Acetamidobutanoate. N4-Acetylaminobutanal + NAD+ + H2O <=> 4-Acetamidobutanoate + NADH + H+ (R05050, EC 1.2.1.3). Catalysed by aldehyde dehydrogenase (NAD+): DWV08_15500.
  2-Oxo-2,3-dihydrofuran-5-acetate <=> 3-Oxoadipate. 2-Oxo-2,3-dihydrofuran-5-acetate + H2O <=> 3-Oxoadipate (R02991, EC 3.1.1.24). Catalysed by 3-oxoadipate enol-lactonase: DWV08_08850.
  1-Acyl-sn-glycerol 3-phosphate <=> Phosphatidate. Phosphatidate + CoA <=> 1-Acyl-sn-glycerol 3-phosphate + Acyl-CoA (R02241, EC 2.3.1.51). Catalysed by 1-acyl-sn-glycerol-3-phosphate acyltransferase: DWV08_04625, DWV08_06680, DWV08_10040, DWV08_11275.
  2,5-Dioxopentanoate <=> 2-Oxoglutarate. 2,5-Dioxopentanoate + NADP+ + H2O <=> 2-Oxoglutarate + NADPH + H+ (R00264, EC 1.2.1.26, 1.2.1.3). Catalysed by aldehyde dehydrogenase (NAD+): DWV08_15500; 2,5-dioxopentanoate dehydrogenase: DWV08_06055.
  (S)-1-Pyrroline-5-carboxylate <=> L-Proline. L-Proline + NAD+ <=> (S)-1-Pyrroline-5-carboxylate + NADH + H+ (R01248, EC 1.5.1.2). Catalysed by pyrroline-5-carboxylate reductase: proC.
  1,6-Anhydro-N-acetyl-beta-muramate <=> N-Acetylmuramic acid 6-phosphate. ATP + 1,6-Anhydro-N-acetyl-beta-muramate + H2O <=> ADP + N-Acetylmuramic acid 6-phosphate (R12755, EC 2.7.1.170). Catalysed by anhydro-N-acetylmuramic acid kinase: DWV08_10500.
  Succinate semialdehyde <=> Succinate. Succinate semialdehyde + NAD+ + H2O <=> Succinate + NADH + H+ (R00713, EC 1.2.1.16). Catalysed by succinate-semialdehyde dehydrogenase / glutarate-semialdehyde dehydrogenase: DWV08_05225, DWV08_11485, DWV08_13825.
  Succinate semialdehyde <=> Succinate. Succinate semialdehyde + NADP+ + H2O <=> Succinate + NADPH + H+ (R00714, EC 1.2.1.16, 1.2.1.79). Catalysed by succinate-semialdehyde dehydrogenase / glutarate-semialdehyde dehydrogenase: DWV08_05225, DWV08_11485, DWV08_13825.
  Phosphatidate <=> CDP-diacylglycerol. CTP + Phosphatidate <=> Diphosphate + CDP-diacylglycerol (R01799, EC 2.7.7.41). Catalysed by phosphatidate cytidylyltransferase: DWV08_02350.
  L-Arogenate <=> L-Phenylalanine. L-Arogenate <=> L-Phenylalanine + H2O + CO2 (R00691, EC 4.2.1.51). Catalysed by prephenate dehydratase: DWV08_00750.
  Betaine <=> N,N-Dimethylglycine. Betaine + L-Homocysteine <=> N,N-Dimethylglycine + L-Methionine (R02821, EC 2.1.1.5). Catalysed by betaine-homocysteine S-methyltransferase: DWV08_16395.
  UDP-glucose <=> UDP-6-sulfoquinovose. UDP-glucose + Sulfite <=> UDP-6-sulfoquinovose + H2O (R05775, EC 3.13.1.1). Catalysed by UDP-sulfoquinovose synthase: DWV08_11155.
  Hexadecanoic acid <=> Palmitoyl-CoA. ATP + Hexadecanoic acid + CoA <=> AMP + Palmitoyl-CoA + Diphosphate (R01280, EC 6.2.1.3). Catalysed by long-chain-fatty-acid---CoA ligase: DWV08_01215, DWV08_04605.
  D-Ribose 5-phosphate <=> 5-Phospho-alpha-D-ribose 1-diphosphate. ATP + D-Ribose 5-phosphate <=> AMP + 5-Phospho-alpha-D-ribose 1-diphosphate (R01049, EC 2.7.6.1). Catalysed by ribose-phosphate pyrophosphokinase: DWV08_04065.
  Plastoquinol + Oxidized plastocyanin => Plastoquinone + Reduced plastocyanin. Plastoquinol + 2 Oxidized plastocyanin + 2 H+ <=> Plastoquinone + 2 Reduced plastocyanin + 4 H+ (R03817, EC 7.1.1.6). Catalysed by cytochrome b6-f complex iron-sulfur subunit: DWV08_01950.
  D-Ribose 5-phosphate + D-Glyceraldehyde 3-phosphate + L-Glutamine <=> Pyridoxal phosphate. D-Ribose 5-phosphate + D-Glyceraldehyde 3-phosphate + L-Glutamine <=> Pyridoxal phosphate + L-Glutamate + 3 H2O + Orthophosphate (R10089, EC 4.3.3.6). Catalysed by pyridoxal 5'-phosphate synthase pdxS subunit: DWV08_14220; pyridoxal 5'-phosphate synthase pdxT subunit: DWV08_14215.
  2-Oxoadipate <=> Glutaryl-CoA. 2-Oxoadipate + CoA + NAD+ <=> Glutaryl-CoA + CO2 + NADH + H+ (R01933, EC 1.2.1.-). Catalysed by dihydrolipoyl dehydrogenase: lpdA.
  Malonyl-[acyl-carrier protein] + Hexadecanoyl-[acp] <=> 3-Oxostearoyl-[acp]. Hexadecanoyl-[acp] + Malonyl-[acyl-carrier protein] <=> 3-Oxostearoyl-[acp] + Acyl-carrier protein + CO2 (R07762, EC 2.3.1.179). Catalysed by 3-oxoacyl-[acyl-carrier-protein] synthase II: DWV08_05850.
  3-Oxostearoyl-[acp] <=> (3R)-3-Hydroxyoctadecanoyl-[acyl-carrier protein]. 3-Oxostearoyl-[acp] + NADPH + H+ <=> (3R)-3-Hydroxyoctadecanoyl-[acyl-carrier protein] + NADP+ (R07763, EC 1.1.1.100). Catalysed by 3-oxoacyl-[acyl-carrier protein] reductase: DWV08_05445, DWV08_07435, DWV08_09220, DWV08_09980, DWV08_13105, DWV08_14445.
  Octanoic acid <=> [Lipoyl-carrier protein E2]-N6-octanoyl-L-lysine. ATP + Octanoic acid + Lipoyl-carrier protein E2 <=> [Lipoyl-carrier protein E2]-N6-octanoyl-L-lysine + AMP + Diphosphate (R12429, EC 6.3.1.20). Catalysed by lipoate---protein ligase: DWV08_02100.
  CoA <=> Acyl-carrier protein. CoA + Apo-[acyl-carrier protein] <=> Adenosine 3',5'-bisphosphate + Acyl-carrier protein (R01625, EC 2.7.8.7, 2.7.8.-). Catalysed by holo-[acyl-carrier protein] synthase: DWV08_09090; 4'-phosphopantetheinyl transferase: DWV08_09970.
  Acetoacetyl-CoA <=> Acetoacetate. Succinyl-CoA + Acetoacetate <=> Succinate + Acetoacetyl-CoA (R00410, EC 2.8.3.5). Catalysed by 3-oxoacid CoA-transferase subunit A: DWV08_11780; 3-oxoacid CoA-transferase subunit B: DWV08_11785.
  Acetoacetyl-CoA <=> (S)-3-Hydroxybutanoyl-CoA. (S)-3-Hydroxybutanoyl-CoA + NADP+ <=> Acetoacetyl-CoA + NADPH + H+ (R01976, EC 1.1.1.157). Catalysed by 3-hydroxybutyryl-CoA dehydrogenase: DWV08_14450.
  Propanoyl-CoA <=> Propanoyl phosphate. Propanoyl-CoA + Orthophosphate <=> Propanoyl phosphate + CoA (R00921, EC 2.3.1.8). Catalysed by phosphate acetyltransferase: DWV08_01650.
  Propanoyl-CoA <=> Enzyme N6-(S-propyldihydrolipoyl)lysine. Propanoyl-CoA + Enzyme N6-(dihydrolipoyl)lysine <=> CoA + Enzyme N6-(S-propyldihydrolipoyl)lysine (R10998, EC 2.3.1.168). Catalysed by 2-oxoisovalerate dehydrogenase E2 component (dihydrolipoyl transacylase): DWV08_10485, DWV08_14355.
  2,5-Dichloro-4-oxohex-2-enedioate <=> 2,5-Dichloro-carboxymethylenebut-2-en-4-olide. 2,5-Dichloro-carboxymethylenebut-2-en-4-olide + H2O <=> 2,5-Dichloro-4-oxohex-2-enedioate (R06835, EC 3.1.1.45). Catalysed by carboxymethylenebutenolidase: DWV08_09805.
  Fumarate <=> L-Aspartate. L-Aspartate <=> Fumarate + Ammonia (R00490, EC 4.3.1.1). Catalysed by aspartate ammonia-lyase: DWV08_09530.
  L-Glutamate <=> L-Glutamine. L-Glutamine + H2O <=> L-Glutamate + Ammonia (R00256, EC 3.5.1.2, 6.3.5.5). Catalysed by glutaminase: DWV08_00410, glsA (DWV08_00715); carbamoyl-phosphate synthase large subunit: DWV08_04870; carbamoyl-phosphate synthase small subunit: DWV08_04865; phosphoribosylformylglycinamidine synthase subunit PurQ / glutaminase: DWV08_09170.
  L-Glutamate <=> D-Glutamate (R00260, EC 5.1.1.3). Catalysed by glutamate racemase: DWV08_07470.
  2-Oxoglutarate <=> L-Glutamate. 2 L-Glutamate + NADP+ <=> L-Glutamine + 2-Oxoglutarate + NADPH + H+ (R00114, EC 1.4.1.13). Catalysed by glutamate synthase (NADPH) large chain: DWV08_04950; glutamate synthase (NADPH) small chain: DWV08_04955.
  L-Glutamate <=> (S)-1-Pyrroline-5-carboxylate. (S)-1-Pyrroline-5-carboxylate + NAD+ + 2 H2O <=> L-Glutamate + NADH + H+ (R00707, EC 1.2.1.88). Catalysed by RHH-type transcriptional regulator, proline utilization regulon repressor / proline dehydrogenase / delta 1-pyrroline-5-carboxylate dehydrogenase: DWV08_06150.
  (4R)-4-Hydroxy-2-oxoglutarate <=> L-erythro-4-Hydroxyglutamate. L-erythro-4-Hydroxyglutamate + 2-Oxoglutarate <=> (4R)-4-Hydroxy-2-oxoglutarate + L-Glutamate (R05052, EC 2.6.1.1). Catalysed by aspartate aminotransferase: DWV08_09500.
  L-erythro-4-Hydroxyglutamate <=> L-1-Pyrroline-3-hydroxy-5-carboxylate. L-1-Pyrroline-3-hydroxy-5-carboxylate + NAD+ + 2 H2O <=> L-erythro-4-Hydroxyglutamate + NADH + H+ (R04444, EC 1.2.1.88). Catalysed by RHH-type transcriptional regulator, proline utilization regulon repressor / proline dehydrogenase / delta 1-pyrroline-5-carboxylate dehydrogenase: DWV08_06150.
  L-erythro-4-Hydroxyglutamate <=> L-1-Pyrroline-3-hydroxy-5-carboxylate. L-1-Pyrroline-3-hydroxy-5-carboxylate + NADP+ + 2 H2O <=> L-erythro-4-Hydroxyglutamate + NADPH + H+ (R04445, EC 1.2.1.88). Catalysed by RHH-type transcriptional regulator, proline utilization regulon repressor / proline dehydrogenase / delta 1-pyrroline-5-carboxylate dehydrogenase: DWV08_06150.
  L-erythro-4-Hydroxyglutamate <=> L-4-Hydroxyglutamate semialdehyde. L-erythro-4-Hydroxyglutamate + NADH + H+ <=> L-4-Hydroxyglutamate semialdehyde + NAD+ + H2O (R05051, EC 1.2.1.88). Catalysed by RHH-type transcriptional regulator, proline utilization regulon repressor / proline dehydrogenase / delta 1-pyrroline-5-carboxylate dehydrogenase: DWV08_06150.
  Glyoxylate <=> Glycolate. Glycolate + Acceptor <=> Glyoxylate + Reduced acceptor (R00476, EC 1.1.99.14). Catalysed by glycolate dehydrogenase FAD-linked subunit: DWV08_01200.
  Pyridoxine <=> Pyridoxine phosphate. ATP + Pyridoxine <=> ADP + Pyridoxine phosphate (R01909, EC 2.7.1.35). Catalysed by pyridoxine kinase: DWV08_12790.
  Glycine <=> L-2-Amino-3-oxobutanoic acid. Acetyl-CoA + Glycine <=> CoA + L-2-Amino-3-oxobutanoic acid (R00371, EC 2.3.1.29). Catalysed by glycine C-acetyltransferase: DWV08_15550.
  L-Threonine <=> L-2-Amino-3-oxobutanoic acid. L-Threonine + NAD+ <=> L-2-Amino-3-oxobutanoic acid + NADH + H+ (R01465, EC 1.1.1.103). Catalysed by threonine 3-dehydrogenase: DWV08_15545.
  Acetate <=> Acetyl adenylate. ATP + Acetate <=> Diphosphate + Acetyl adenylate (R00316, EC 6.2.1.1). Catalysed by acetyl-CoA synthetase: acs.
  Acetyl adenylate <=> Acetyl-CoA. Acetyl adenylate + CoA <=> AMP + Acetyl-CoA (R00236, EC 6.2.1.1). Catalysed by acetyl-CoA synthetase: acs.
  Acetaldehyde <=> Acetate. Acetaldehyde + NAD+ + H2O <=> Acetate + NADH + H+ (R00710, EC 1.2.1.3). Catalysed by aldehyde dehydrogenase (NAD+): DWV08_15500.
  Acetaldehyde <=> Acetate. Acetaldehyde + NADP+ + H2O <=> Acetate + NADPH + H+ (R00711, EC 1.2.1.-). Catalysed by aldehyde dehydrogenase: DWV08_00675.
  Acetyl phosphate <=> Acetate. Acetyl phosphate + H2O <=> Acetate + Orthophosphate (R00317, EC 3.6.1.7). Catalysed by acylphosphatase: DWV08_08490.
  Pyruvate <=> Acetyl-CoA. Pyruvate + CoA + NAD+ <=> Acetyl-CoA + CO2 + NADH + H+ (R00209, EC 1.2.1.104). Catalysed by pyruvate dehydrogenase E1 component: aceE (DWV08_05830); dihydrolipoyl dehydrogenase: lpdA; pyruvate dehydrogenase E2 component (dihydrolipoyllysine-residue acetyltransferase): sucB (DWV08_05710).
  Pyruvate <=> Acetyl-CoA. Acetyl-CoA + Formate <=> CoA + Pyruvate (R00212, EC 2.3.1.54). Catalysed by formate C-acetyltransferase: DWV08_02855.
  Pyruvate <=> (R)-Lactate. (R)-Lactate + Acceptor <=> Pyruvate + Reduced acceptor (R00297, EC 1.1.99.6). Catalysed by D-lactate dehydrogenase: DWV08_00710.
  Pyruvate <=> (S)-Lactate. (S)-Lactate + NAD+ <=> Pyruvate + NADH + H+ (R00703, EC 1.1.1.27). Catalysed by L-lactate dehydrogenase: DWV08_11560.
  Pyruvate <=> L-Cysteine. L-Cysteine + H2O <=> Hydrogen sulfide + Pyruvate + Ammonia (R00782, EC 4.4.1.13). Catalysed by cysteine-S-conjugate beta-lyase: DWV08_01350.
  L-Cystine <=> Thiocysteine. L-Cystine + H2O <=> Pyruvate + Ammonia + Thiocysteine (R02408, EC 4.4.1.13). Catalysed by cysteine-S-conjugate beta-lyase: DWV08_01350.
  L-Cysteate <=> 3-Sulfopyruvate. L-Cysteate + 2-Oxoglutarate <=> 3-Sulfopyruvate + L-Glutamate (R02433, EC 2.6.1.1). Catalysed by aspartate aminotransferase: DWV08_09500.
  D-Alanine <=> D-Alanyl-D-alanine. ATP + 2 D-Alanine <=> ADP + Orthophosphate + D-Alanyl-D-alanine (R01150, EC 6.3.2.4). Catalysed by D-alanine-D-alanine ligase: DWV08_06670.
  Pyruvate <=> Mercaptopyruvate. Mercaptopyruvate + Thioredoxin <=> Hydrogen sulfide + Pyruvate + Thioredoxin disulfide (R03105, EC 2.8.1.2). Catalysed by thiosulfate/3-mercaptopyruvate sulfurtransferase: DWV08_00580, DWV08_15825.
  Pyruvate <=> Acetate. Pyruvate + Ubiquinone + H2O <=> Acetate + Ubiquinol + CO2 (R03145, EC 1.2.5.1). Catalysed by pyruvate dehydrogenase (quinone): DWV08_15315.
  3-Sulfinylpyruvate <=> 3-Sulfino-L-alanine. 3-Sulfino-L-alanine + 2-Oxoglutarate <=> 3-Sulfinylpyruvate + L-Glutamate (R02619, EC 2.6.1.1). Catalysed by aspartate aminotransferase: DWV08_09500.
  L-Cysteine + [Enzyme]-cysteine <=> [Enzyme]-S-sulfanylcysteine. [Enzyme]-cysteine + L-Cysteine <=> [Enzyme]-S-sulfanylcysteine + L-Alanine (R07460, EC 2.8.1.7). Catalysed by cysteine desulfurase: DWV08_06915, DWV08_15920.
  Mercaptopyruvate <=> L-Cysteine. L-Cysteine + 2-Oxoglutarate <=> Mercaptopyruvate + Glutamate (R00896, EC 2.6.1.1). Catalysed by aspartate aminotransferase: DWV08_09500.
  Phosphoenolpyruvate <=> Pyruvate. Nucleoside triphosphate + Pyruvate <=> NDP + Phosphoenolpyruvate (R02320, EC 2.7.1.40). Catalysed by pyruvate kinase: pyk.
  Oxaloacetate <=> L-Aspartate. L-Aspartate + H2O + Oxygen <=> Oxaloacetate + Ammonia + Hydrogen peroxide (R00357, EC 1.4.3.16). Catalysed by L-aspartate oxidase: nadB.
  2-Oxoglutarate <=> Succinyl-CoA. 2-Oxoglutarate + CoA + NAD+ <=> Succinyl-CoA + CO2 + NADH + H+ (R08549, EC 1.2.1.105). Catalysed by dihydrolipoyl dehydrogenase: lpdA; multifunctional 2-oxoglutarate metabolism enzyme: DWV08_07150.
  D-Glutamate <=> D-Glutamine. D-Glutamine + H2O <=> D-Glutamate + Ammonia (R01579, EC 3.5.1.2). Catalysed by glutaminase: DWV08_00410, glsA; phosphoribosylformylglycinamidine synthase subunit PurQ / glutaminase: DWV08_09170.
  Succinate semialdehyde <=> 2,4-Dihydroxyhept-2-enedioate. Succinate semialdehyde + Pyruvate <=> 2,4-Dihydroxyhept-2-enedioate (R01647, EC 4.1.2.52). Catalysed by 4-hydroxy-2-oxoheptanedioate aldolase: DWV08_11450.
  2-Hydroxy-6-oxoocta-2,4,7-trienoate <=> 3-Vinylcatechol. 3-Vinylcatechol + Oxygen <=> 2-Hydroxy-6-oxoocta-2,4,7-trienoate (R05404, EC 1.13.11.2). Catalysed by catechol 2,3-dioxygenase: DWV08_15080.
  2-Methylpropanoyl-CoA <=> 2-Methylprop-2-enoyl-CoA. 2-Methylpropanoyl-CoA + Acceptor <=> 2-Methylprop-2-enoyl-CoA + Reduced acceptor (R02661, EC 1.3.8.5). Catalysed by short-chain 2-methylacyl-CoA dehydrogenase: DWV08_14380.
  (S)-3-Hydroxyisobutyrate <=> (S)-Methylmalonate semialdehyde. (S)-3-Hydroxyisobutyrate + NAD+ <=> (S)-Methylmalonate semialdehyde + NADH + H+ (R05066, EC 1.1.1.31). Catalysed by 3-hydroxyisobutyrate dehydrogenase: DWV08_00570, DWV08_14465.
  (S)-Methylmalonate semialdehyde <=> Propanoyl-CoA. (S)-Methylmalonate semialdehyde + CoA + NAD+ <=> Propanoyl-CoA + CO2 + NADH + H+ (R00935, EC 1.2.1.27). Catalysed by malonate-semialdehyde dehydrogenase (acetylating) / methylmalonate-semialdehyde dehydrogenase: mmsA.
  (S)-Methylmalonate semialdehyde <=> Methylmalonate. (S)-Methylmalonate semialdehyde + NAD+ + H2O <=> Methylmalonate + NADH + H+ (R03869, EC 1.2.1.3). Catalysed by aldehyde dehydrogenase (NAD+): DWV08_15500.
  2-Methylpropanoyl-CoA <=> [Dihydrolipoyllysine-residue (2-methylpropanoyl)transferase] S-(2-methylpropanoyl)dihydrolipoyllysine. 2-Methylpropanoyl-CoA + Enzyme N6-(dihydrolipoyl)lysine <=> CoA + [Dihydrolipoyllysine-residue (2-methylpropanoyl)transferase] S-(2-methylpropanoyl)dihydrolipoyllysine (R02662, EC 2.3.1.168). Catalysed by 2-oxoisovalerate dehydrogenase E2 component (dihydrolipoyl transacylase): DWV08_10485, DWV08_14355.
  2-Phenylacetamide <=> Phenylacetic acid. 2-Phenylacetamide + H2O <=> Phenylacetic acid + Ammonia (R02540, EC 3.5.1.4). Catalysed by amidase: DWV08_03515.
  Mandelonitrile <=> Prunasin. Prunasin + H2O <=> Mandelonitrile + D-Glucose (R02558, EC 3.2.1.21). Catalysed by beta-glucosidase: DWV08_07535, DWV08_08405, DWV08_14960.
  Prunasin <=> Amygdalin. Prunasin + D-Glucose <=> Amygdalin + H2O (R02985, EC 3.2.1.21). Catalysed by beta-glucosidase: DWV08_07535, DWV08_08405, DWV08_14960.
  Isoquercitrin <=> Rutin. Rutin + H2O <=> Isoquercitrin + beta-L-Rhamnose (R13063, EC 3.2.1.40). Catalysed by alpha-L-rhamnosidase: DWV08_12450.
  Quercetin <=> Isoquercitrin. Isoquercitrin + H2O <=> Quercetin + beta-D-Glucose (R13065, EC 3.2.1.21). Catalysed by beta-glucosidase: DWV08_07535, DWV08_08405, DWV08_14960.
  Itaconate <=> Itaconyl-CoA. ATP + Itaconate + CoA <=> ADP + Orthophosphate + Itaconyl-CoA (R02404, EC 6.2.1.5). Catalysed by succinyl-CoA synthetase alpha subunit: DWV08_01810; succinyl-CoA synthetase beta subunit: DWV08_01805.
  2-Deoxy-5-keto-D-gluconic acid 6-phosphate <=> 2-Deoxy-5-keto-D-gluconic acid. 2-Deoxy-5-keto-D-gluconic acid + ATP <=> 2-Deoxy-5-keto-D-gluconic acid 6-phosphate + ADP (R05661, EC 2.7.1.92). Catalysed by 5-dehydro-2-deoxygluconokinase: iolC (DWV08_14575).
  D-Fructose 6-phosphate <=> D-Fructose 1,6-bisphosphate. Diphosphate + D-Fructose 6-phosphate <=> Orthophosphate + D-Fructose 1,6-bisphosphate (R00764, EC 2.7.1.90). Catalysed by diphosphate-dependent phosphofructokinase: DWV08_07190; ATP-dependent phosphofructokinase / diphosphate-dependent phosphofructokinase: DWV08_02780.
  GTP <=> Guanosine 3'-diphosphate 5'-triphosphate. ATP + GTP <=> AMP + Guanosine 3'-diphosphate 5'-triphosphate (R00429, EC 2.7.6.5). Catalysed by GTP diphosphokinase / guanosine-3',5'-bis(diphosphate) 3'-diphosphatase: DWV08_04495; GTP pyrophosphokinase: DWV08_07330.
  Guanosine 3'-diphosphate 5'-triphosphate <=> Guanosine 3',5'-bis(diphosphate). Guanosine 3'-diphosphate 5'-triphosphate + H2O <=> Guanosine 3',5'-bis(diphosphate) + Orthophosphate (R03409, EC 3.6.1.11, 3.6.1.40). Catalysed by exopolyphosphatase / guanosine-5'-triphosphate,3'-diphosphate pyrophosphatase: DWV08_04115.
  Guanosine 3',5'-bis(diphosphate) <=> GDP. Guanosine 3',5'-bis(diphosphate) + H2O <=> GDP + Diphosphate (R00336, EC 3.1.7.2). Catalysed by GTP diphosphokinase / guanosine-3',5'-bis(diphosphate) 3'-diphosphatase: DWV08_04495.
  GDP <=> GTP. GTP + Pyruvate <=> GDP + Phosphoenolpyruvate (R00430, EC 2.7.1.40). Catalysed by pyruvate kinase: pyk.
  GTP <=> 3',5'-Cyclic GMP. GTP <=> 3',5'-Cyclic GMP + Diphosphate (R00434, EC 4.6.1.1). Catalysed by adenylate cyclase: DWV08_07995.
  Guanosine <=> Guanine. Guanosine + H2O <=> Guanine + D-Ribose (R01677, EC 3.2.2.1). Catalysed by purine nucleosidase: DWV08_09205.
  Guanine <=> GMP. GMP + Diphosphate <=> Guanine + 5-Phospho-alpha-D-ribose 1-diphosphate (R01229, EC 2.4.2.8). Catalysed by hypoxanthine phosphoribosyltransferase: hpt (DWV08_03655).
  Xanthosine <=> Xanthine. Xanthosine + H2O <=> Xanthine + D-Ribose (R02143, EC 3.2.2.1). Catalysed by purine nucleosidase: DWV08_09205.
  Xanthine <=> Xanthosine 5'-phosphate. Xanthosine 5'-phosphate + Diphosphate <=> Xanthine + 5-Phospho-alpha-D-ribose 1-diphosphate (R02142, EC 2.4.2.8). Catalysed by hypoxanthine phosphoribosyltransferase: hpt.
  Xanthosine 5'-phosphate <=> Xanthosine. Xanthosine 5'-phosphate + H2O <=> Xanthosine + Orthophosphate (R02719, EC 3.1.3.5). Catalysed by 5'-nucleotidase: DWV08_11520, DWV08_11525; 5'-nucleotidase: DWV08_04995.
